Porphyrin and chlorophyll metabolism in Waddlia chondrophila (strain ATCC VR-1470 / WSU 86-1044)
Subsystem of Path2Models BMID000000141945, a genome-scale metabolic model of Waddlia chondrophila (strain ATCC VR-1470 / WSU 86-1044). It holds 15 reactions and 22 genes.
The model assigns no subsystems; reactions are grouped by the KEGG pathway of their KEGG reaction, so a group may be only a fragment of its pathway. Arrows are two-way because the pipeline did not curate directions.

1. protoheme IX farnesyltransferase (MNXR55622_i), EC 2.5.1.-
   H2O + heme b + Farnesyl diphosphate <=> diphosphate(3-) + ferroheme o  (intracellular)
   Genes: wcw_0485 or MetaCyc_GHGA_485_MONOMER

2. L-glutamate:tRNA(Glu) ligase (AMP-forming) (MNXR48752_i), EC 6.1.1.17, 6.1.1.24
   ATP + L-glutamate + tRNA(Glu) <=> diphosphate(3-) + AMP + L-glutamyl-tRNA(Glu)  (intracellular)
   Genes: wcw_1685 or MetaCyc_GHGA_1685_MONOMER

3. L-glutamate-semialdehyde: NADP+ oxidoreductase(L-glutamyl-tRNA(Glu)-forming) (MNXR48203_i), EC 1.2.1.70
   H(+) + NADPH + L-glutamyl-tRNA(Glu) <=> (S)-4-amino-5-oxopentanoic acid zwitterion + NADP(+) + tRNA(Glu)  (intracellular)
   Genes: wcw_1564 or MetaCyc_GHGA_1564_MONOMER

4. (S)-4-Amino-5-oxopentanoate 4,5-aminomutase (MNXR2422_i), EC 5.4.3.8
   5-aminolevulinate <=> (S)-4-amino-5-oxopentanoic acid zwitterion  (intracellular)
   Genes: wcw_1214 or MetaCyc_GHGA_1214_MONOMER

5. protoheme ferro-lyase (protoporphyrin-forming) (MNXR55401_i), EC 4.99.1.1
   2 H(+) + heme b <=> Fe(2+) + Protoporphyrin  (intracellular)
   Genes: wcw_1455 or MetaCyc_GHGA_1455_MONOMER

6. protoporphyrinogen-IX:oxygen oxidoreductase (MNXR56673_i), EC 1.3.3.4
   3 hydrogen peroxide + Protoporphyrin <=> protoporphyrinogen(2-) + 3 dioxygen  (intracellular)
   Genes: wcw_0241 or MetaCyc_GHGA_241_MONOMER

7. Coproporphyrinogen:oxygen oxidoreductase(decarboxylating) (MNXR1272_i), EC 1.3.3.3
   2 H(+) + dioxygen + coproporphyrinogen III(4-) <=> 2 CO(2) + 2 H2O + protoporphyrinogen(2-)  (intracellular)
   Genes: wcw_1767 or wcw_0983 or MetaCyc_GHGA_1767_MONOMER

8. coproporphyrinogen-III:S-adenosyl-L-methionine oxidoreductase(decarboxylating) (MNXR1273_i), EC 1.3.99.22
   2 CO(2) + 2 5'-deoxyadenosine + protoporphyrinogen(2-) + 2 L-methionine zwitterion <=> 2 S-adenosyl-L-methionine + coproporphyrinogen III(4-)  (intracellular)
   Genes: wcw_0983 or wcw_1767 or MetaCyc_GHGA_983_MONOMER

9. Uroporphyrinogen-III carboxy-lyase (MNXR5288_i), EC 4.1.1.37
   4 H(+) + uroporphyrinogen III(8-) <=> 4 CO(2) + coproporphyrinogen III(4-)  (intracellular)
   Genes: wcw_0240 or MetaCyc_GHGA_240_MONOMER

10. Uroporphyrinogen I carboxy-lyase (MNXR5289_i), EC 4.1.1.37
   4 H(+) + uroporphyrinogen I <=> 4 CO(2) + coproporphyrinogen I  (intracellular)
   Genes: wcw_0240 or MetaCyc_GHGA_240_MONOMER

11. protoporphyrinogen IX:menaquinone oxidoreductase (MNXR61165_i), EC 1.3.5.3
   Protoporphyrin + 3 Menaquinol <=> protoporphyrinogen(2-) + 3 Menaquinone  (intracellular)
   Genes: wcw_0241

12. 5-aminolevulinate hydro-lyase (adding 5-aminolevulinate and cyclizing; porphobilinogen-forming) (MNXR4380_i), EC 4.2.1.24
   H(+) + 2 H2O + porphobilinogen(1-) <=> 2 5-aminolevulinate  (intracellular)
   Genes: wcw_0038 or MetaCyc_GHGA_38_MONOMER

13. ATP:cob(I)alamin Co-beta-adenosyltransferase (MNXR39725_i), EC 2.5.1.17
   H(+) + ATP + cob(I)alamin <=> triphosphate(4-) + adenosylcobalamin  (intracellular)
   Genes: MetaCyc_GHGA_842_MONOMER

14. ATP:cobinamide Cobeta-adenosyltransferase (MNXR1053_i), EC 2.5.1.17
   H(+) + cob(I)inamide + ATP <=> triphosphate(4-) + adenosylcobinamide  (intracellular)
   Genes: MetaCyc_GHGA_842_MONOMER

15. R05224 (MNXR36169_i), EC 6.3.5.9
   2 H2O + 2 ATP + 2 L-glutamine zwitterion + hydrogenobyrinate <=> 2 H(+) + 2 ADP + 2 L-glutamate + 2 phosphate + hydrogenobyrinate a,c-diamide  (intracellular)
   Genes: MetaCyc_GHGA_926_MONOMER